A KEGG organism pathway
Organism: Aeromonas hydrophila subsp. hydrophila AL09-71 (Prokaryotes > Bacteria > other Gammaproteobacteria > Aeromonas)
The steps and any description are KEGG's general ones. This genome's genes are matched to them by orthology.

Genes
* V428_13670: heat shock protein 90 [K04079]
* V428_04445: tRNA-Met [K14230]
* V428_11315: tRNA-Met [K14230]
* V428_11320: tRNA-Met [K14230]
* V428_11325: tRNA-Met [K14230]
* V428_11330: tRNA-Met [K14230]
* V428_11335: tRNA-Met [K14230]
* V428_11340: tRNA-Met [K14230]
* V428_17595: tRNA-Met [K14230]
* V428_17615: tRNA-Met [K14230]
* V428_17625: tRNA-Met [K14230]
* V428_18335: tRNA-Met [K14230]
* dnaK (V428_16635): molecular chaperone DnaK [K04043]
* groEL (V428_04580): molecular chaperone GroEL [K04077; EC 5.6.1.7]

Name of this pathway: Integrated stress response (ISR) signaling pathway - Aeromonas hydrophila subsp. hydrophila AL09-71
KEGG pathway ahr04156
Class: Cellular Processes > Cell growth and death
